One subsystem of Limosilactobacillus_ingluviei_MAG_02_testmultiplegenomes (TheMEMOLab/SalmonMicrobialGenomeAtlas_SMGA), a genome-scale metabolic model of Limosilactobacillus ingluviei: 18 reactions and 3 genes.

reaction | equation | compartment | EC | gene rule | PMID
Hydrolysis of L-alanyl-L-aspartate | L-alanyl-L-aspartate + H2O <=> L-alanine + L-aspartate | cytosol | - | Limosilactobacillus_ingluviei_MAG_02__testmultiplegenomes.RAST.CDS.955 or (Limosilactobacillus_ingluviei_MAG_02__testmultiplegenomes.RAST.CDS.43 or Limosilactobacillus_ingluviei_MAG_02__testmultiplegenomes.RAST.CDS.16) | -
Hydrolysis of L-alanyl-L-glutamine | L-alanyl-L-glutamine + H2O <=> L-alanine + L-glutamine | cytosol | - | Limosilactobacillus_ingluviei_MAG_02__testmultiplegenomes.RAST.CDS.955 or (Limosilactobacillus_ingluviei_MAG_02__testmultiplegenomes.RAST.CDS.16 or Limosilactobacillus_ingluviei_MAG_02__testmultiplegenomes.RAST.CDS.43) | -
Hydrolysis of L-alanyl-L-glutamate | L-alanyl-L-glutamate + H2O <=> L-alanine + L-glutamate | cytosol | - | Limosilactobacillus_ingluviei_MAG_02__testmultiplegenomes.RAST.CDS.955 or (Limosilactobacillus_ingluviei_MAG_02__testmultiplegenomes.RAST.CDS.43 or Limosilactobacillus_ingluviei_MAG_02__testmultiplegenomes.RAST.CDS.16) | -
Hydrolysis of L-alanylglycine | L-alanylglycine + H2O <=> L-alanine + Glycine | cytosol | - | Limosilactobacillus_ingluviei_MAG_02__testmultiplegenomes.RAST.CDS.955 or (Limosilactobacillus_ingluviei_MAG_02__testmultiplegenomes.RAST.CDS.43 or Limosilactobacillus_ingluviei_MAG_02__testmultiplegenomes.RAST.CDS.16) | -
Hydrolysis of L-alanyl-L-histidine | L-alanyl-L-histidine + H2O <=> L-alanine + L-histidine | cytosol | - | Limosilactobacillus_ingluviei_MAG_02__testmultiplegenomes.RAST.CDS.955 or (Limosilactobacillus_ingluviei_MAG_02__testmultiplegenomes.RAST.CDS.16 or Limosilactobacillus_ingluviei_MAG_02__testmultiplegenomes.RAST.CDS.43) | -
Hydrolysis of L-alanyl-L-leucine | L-alanyl-L-leucine + H2O <=> L-alanine + L-leucine | cytosol | - | Limosilactobacillus_ingluviei_MAG_02__testmultiplegenomes.RAST.CDS.955 or (Limosilactobacillus_ingluviei_MAG_02__testmultiplegenomes.RAST.CDS.16 or Limosilactobacillus_ingluviei_MAG_02__testmultiplegenomes.RAST.CDS.43) | -
Hydrolysis of L-alanyl-L-threonine | L-alanyl-L-threonine + H2O <=> L-alanine + L-threonine | cytosol | - | Limosilactobacillus_ingluviei_MAG_02__testmultiplegenomes.RAST.CDS.955 or (Limosilactobacillus_ingluviei_MAG_02__testmultiplegenomes.RAST.CDS.16 or Limosilactobacillus_ingluviei_MAG_02__testmultiplegenomes.RAST.CDS.43) | -
Hydrolysis of L-methionyl-L-alanine | H2O + L-methionyl-L-alanine <=> L-alanine + L-methionine | cytosol | - | Limosilactobacillus_ingluviei_MAG_02__testmultiplegenomes.RAST.CDS.955 or (Limosilactobacillus_ingluviei_MAG_02__testmultiplegenomes.RAST.CDS.43 or Limosilactobacillus_ingluviei_MAG_02__testmultiplegenomes.RAST.CDS.16) | -
Hydrolysis of Glycyl-L-methionine | Glycyl-L-methionine + H2O <=> Glycine + L-methionine | cytosol | - | Limosilactobacillus_ingluviei_MAG_02__testmultiplegenomes.RAST.CDS.955 or (Limosilactobacillus_ingluviei_MAG_02__testmultiplegenomes.RAST.CDS.43 or Limosilactobacillus_ingluviei_MAG_02__testmultiplegenomes.RAST.CDS.16) | -
Hydrolysis of Glycyl-L-asparagine | Glycyl-L-asparagine + H2O <=> L-asparagine + Glycine | cytosol | - | Limosilactobacillus_ingluviei_MAG_02__testmultiplegenomes.RAST.CDS.955 or (Limosilactobacillus_ingluviei_MAG_02__testmultiplegenomes.RAST.CDS.43 or Limosilactobacillus_ingluviei_MAG_02__testmultiplegenomes.RAST.CDS.16) | -
Hydrolysis of Glycyl-L-aspartate | Glycyl-L-aspartate + H2O <=> L-aspartate + Glycine | cytosol | - | Limosilactobacillus_ingluviei_MAG_02__testmultiplegenomes.RAST.CDS.955 or (Limosilactobacillus_ingluviei_MAG_02__testmultiplegenomes.RAST.CDS.43 or Limosilactobacillus_ingluviei_MAG_02__testmultiplegenomes.RAST.CDS.16) | -
Hydrolysis of Glycyl-L-glutamine | Glycyl-L-glutamine + H2O <=> L-glutamine + Glycine | cytosol | - | Limosilactobacillus_ingluviei_MAG_02__testmultiplegenomes.RAST.CDS.955 or (Limosilactobacillus_ingluviei_MAG_02__testmultiplegenomes.RAST.CDS.16 or Limosilactobacillus_ingluviei_MAG_02__testmultiplegenomes.RAST.CDS.43) | -
Hydrolysis of Glycyl-L-glutamate | Glycyl-L-glutamate + H2O <=> L-glutamate + Glycine | cytosol | - | Limosilactobacillus_ingluviei_MAG_02__testmultiplegenomes.RAST.CDS.955 or (Limosilactobacillus_ingluviei_MAG_02__testmultiplegenomes.RAST.CDS.16 or Limosilactobacillus_ingluviei_MAG_02__testmultiplegenomes.RAST.CDS.43) | -
Hydrolysis of Glycylleucine | Glycylleucine + H2O <=> Glycine + L-leucine | cytosol | 3.4.11.2 | Limosilactobacillus_ingluviei_MAG_02__testmultiplegenomes.RAST.CDS.955 or (Limosilactobacillus_ingluviei_MAG_02__testmultiplegenomes.RAST.CDS.43 or Limosilactobacillus_ingluviei_MAG_02__testmultiplegenomes.RAST.CDS.16) | -
Hydrolysis of Glycylphenylalanine | Glycylphenylalanine + H2O <=> Glycine + L-phenylalanine | cytosol | 3.4.11.2, 3.4.13 | Limosilactobacillus_ingluviei_MAG_02__testmultiplegenomes.RAST.CDS.955 or (Limosilactobacillus_ingluviei_MAG_02__testmultiplegenomes.RAST.CDS.16 or Limosilactobacillus_ingluviei_MAG_02__testmultiplegenomes.RAST.CDS.43) | -
Hydrolysis of Prolylglycine | Glycylproline + H2O <=> Glycine + L-proline | cytosol | 3.4.13.18 | Limosilactobacillus_ingluviei_MAG_02__testmultiplegenomes.RAST.CDS.955 or (Limosilactobacillus_ingluviei_MAG_02__testmultiplegenomes.RAST.CDS.43 or Limosilactobacillus_ingluviei_MAG_02__testmultiplegenomes.RAST.CDS.16) | -
Hydrolysis of Glycyl-L-tyrosine | Glycyl-L-tyrosine + H2O <=> Glycine + L-tyrosine | cytosol | - | Limosilactobacillus_ingluviei_MAG_02__testmultiplegenomes.RAST.CDS.955 or (Limosilactobacillus_ingluviei_MAG_02__testmultiplegenomes.RAST.CDS.16 or Limosilactobacillus_ingluviei_MAG_02__testmultiplegenomes.RAST.CDS.43) | -
Gly-Cys aminopeptidase | Gly-Cys + H2O => L-cysteine + Glycine | cytosol | - | Limosilactobacillus_ingluviei_MAG_02__testmultiplegenomes.RAST.CDS.955 or (Limosilactobacillus_ingluviei_MAG_02__testmultiplegenomes.RAST.CDS.43 or Limosilactobacillus_ingluviei_MAG_02__testmultiplegenomes.RAST.CDS.16) | -

Subsystem: Peptide metabolism